EMBL GEMs Escherichia coli O157 H7 str Sakai Sakai substr RIMD 0509952: Inorganic Ion Transport and Metabolism
Organism: Escherichia coli O157 H7 str Sakai Sakai substr RIMD 0509952
73 reactions and 83 genes.
The model file names no subsystems; reactions are grouped by the subsystem or pathway that their identifiers have in BiGG, VMH, KEGG or MetaCyc, so a group may be only a fragment of its pathway.

1. Arsenate reductase (ASR), EC 1.20.4.1
   Arsenate + 2 Reduced glutathione -> Arsenite + Oxidized glutathione + H2O  (cytosol)
   Genes: NP_311384.1 or (NP_309469.1 and NP_312402.1)

2. Calcium (Ca+2) transport out via proton antiport (periplasm) (CA2t3pp)
   Calcium [cytosol] + H+ [periplasm] -> H+ [cytosol] + Calcium [periplasm]
   Genes: NP_309748.1

3. Calcium / sodium antiporter (1:1) (CAt6pp)
   Calcium [cytosol] + Sodium [periplasm] <-> Sodium [cytosol] + Calcium [periplasm]
   Genes: NP_312102.1

4. Chloride transport out via proton antiport (2:1) (periplasm) (CLt3_2pp)
   H+ [cytosol] + 2 Chloride [periplasm] -> 2 Chloride [cytosol] + H+ [periplasm]
   Genes: NP_308186.1 or NP_310325.2 or NP_311296.1

5. Cuprous Oxidase (Cu+1) (CU1Opp), EC 1.16.3
   4 Cu+ + 4 H+ + O2 -> 4 Cu2+ + 2 H2O  (periplasm)
   Genes: NP_308154.1 or NP_311928.1

6. Copper transport in via permease (no H+) (CU2tpp)
   Cu2+ [periplasm] -> Cu2+ [cytosol]
   Genes: NP_311955.1

7. Copper (Cu+2) ABC transporter (periplasm) (CU2abcpp), EC 3.6.3.4
   ATP [cytosol] + Cu2+ [cytosol] + H2O [cytosol] -> ADP [cytosol] + H+ [cytosol] + Phosphate [cytosol] + Cu2+ [periplasm]
   Genes: NP_312345.1

8. Cyanide sulfurtransferase (periplasmic) (CYANSTpp), EC 2.8.1.1
   Hydrogen cyanide + Thiosulfate -> H+ + Sulfite + Thiocyanate  (periplasm)
   Genes: NP_309912.1 or NP_310490.2

9. Enterochelin Esterase (ENTERES), EC 3.1.1
   Enterochelin + 3 H2O -> 3 2,3-dihydroxybenzoylserine + 3 H+  (cytosol)
   Genes: NP_308651.2

10. Glycosyl transferase (ENTERGLCT1)
   Enterochelin + UDPglucose -> H+ + UDP + Enterobactin monoglycosylated  (cytosol)
   Genes: NP_309397.1

11. Glycosyl transferase (ENTERGLCT2)
   UDPglucose + Enterobactin monoglycosylated -> H+ + UDP + Salmochelin-S4  (cytosol)
   Genes: NP_309397.1

12. FMNH2-dependent monooxygenase (FDMO), EC 1.14.14.5
   Reduced FMN + Isethionic acid + O2 -> FMN + Glycolaldehyde + H+ + H2O + Sulfite  (cytosol)
   Genes: NP_309045.1

13. FMNH2-dependent monooxygenase (methanesulfonate) (FDMO2), EC 1.14.14.5
   Reduced FMN + Methanesulfonate + O2 -> Formaldehyde + FMN + H+ + H2O + Sulfite  (cytosol)
   Genes: NP_309045.1

14. FMNH2-dependent monooxygenase (ethanesulfonate) (FDMO3)
   Ethanesulfonate + Reduced FMN + O2 -> Acetaldehyde + FMN + H+ + H2O + Sulfite  (cytosol)
   Genes: NP_309045.1

15. FMNH2-dependent monooxygenase (butanesulfonate) (FDMO4), EC 1.14.14.5
   Butanesulfonate + Reduced FMN + O2 -> Butanal + FMN + H+ + H2O + Sulfite  (cytosol)
   Genes: NP_309045.1

16. FMNH2-dependent monooxygenase (sulfoacetate) (FDMO6)
   Reduced FMN + O2 + Sulfoacetate -> FMN + Glyoxylate + H+ + H2O + Sulfite  (cytosol)
   Genes: NP_309045.1

17. Ferric 2,3-dihydroxybenzoylserine transport via ABC system (periplasm) (FE3DHBZSabcpp)
   ATP [cytosol] + H2O [cytosol] + Ferric 2,3-dihydroxybenzoylserine [periplasm] -> ADP [cytosol] + Ferric 2,3-dihydroxybenzoylserine [cytosol] + H+ [cytosol] + Phosphate [cytosol]
   Genes: NP_308654.1 and NP_308655.1 and NP_308656.1 and NP_308658.1

18. Release of Fe(III) from ferric 2,3-dihydroxybenzoylserine (FE3DHBZR)
   Ferric 2,3-dihydroxybenzoylserine -> 2,3-dihydroxybenzoylserine + Fe3+  (cytosol)

19. Fe-enterobactin transport via ABC system (periplasm) (FEENTERabcpp), EC 3.6.3.34
   ATP [cytosol] + H2O [cytosol] + Fe-enterobactin [periplasm] -> ADP [cytosol] + Fe-enterobactin [cytosol] + H+ [cytosol] + Phosphate [cytosol]
   Genes: NP_308654.1 and NP_308655.1 and NP_308656.1 and NP_308658.1

20. Enterochelin Esterase (Fe containing) (ENTERES2)
   Fe-enterobactin + 3 H2O -> 3 2,3-dihydroxybenzoylserine + Fe3+ + 3 H+  (cytosol)
   Genes: NP_308651.2

21. Enterochelin transport (secretion periplasm) (FEENTERtex)
   Enterochelin [periplasm] + H+ [periplasm] -> H+ [cytosol] + Enterochelin [extracellular space]
   Genes: NP_311950.2 or NP_312691.1

22. Ferroxamine transport via ABC system (periplasm) (FEOXAMabcpp)
   ATP [cytosol] + H2O [cytosol] + Ferroxamine [periplasm] -> ADP [cytosol] + Ferroxamine [cytosol] + H+ [cytosol] + Phosphate [cytosol]
   Genes: NP_308182.1 and NP_308183.1 and NP_308184.1

23. Ferroxamine reductase (FEOXAMR1)
   FADH2 + 2 Ferroxamine -> FAD + 2 Fe2+ + 2 Ferroxamine minus Fe(3) + 2 H+  (cytosol)
   Genes: NP_313354.1

24. Iron (Fe+2) transport out via proton antiport (periplasm) (FE2t3pp)
   Fe2+ [cytosol] + H+ [periplasm] -> H+ [cytosol] + Fe2+ [periplasm]
   Genes: NP_312867.1

25. Iron (II) transport via ABC system (periplasm) (FE2abcpp)
   ATP [cytosol] + H2O [cytosol] + Fe2+ [periplasm] -> ADP [cytosol] + Fe2+ [cytosol] + H+ [cytosol] + Phosphate [cytosol]
   Genes: NP_308544.1 or NP_312278.1 or NP_313176.1

26. Iron (II) transport in via proton symport (periplasm) (FE2t2pp)
   Fe2+ [periplasm] + H+ [periplasm] -> Fe2+ [cytosol] + H+ [cytosol]
   Genes: NP_311298.1

27. Iron (+2) transport in via permease (no H+) (FE2tpp)
   Fe2+ [periplasm] -> Fe2+ [cytosol]
   Genes: NP_311955.1

28. Ferroxidase (FEROpp), EC 1.16.3.1
   4 Fe2+ + 4 H+ + O2 -> 4 Fe3+ + 2 H2O  (periplasm)
   Genes: NP_308154.1 or NP_311928.1

29. Ferroxamine (minus Fe3) secretion (to periplasm) (FEOXAMUtpp)
   Ferroxamine minus Fe(3) [cytosol] + H+ [periplasm] -> H+ [cytosol] + Ferroxamine minus Fe(3) [periplasm]

30. Ferroxamine (minus Fe3) secretion (to extracellular) (FEOXAMUtex)
   Ferroxamine minus Fe(3) [periplasm] + H+ [periplasm] -> H+ [cytosol] + Ferroxamine minus Fe(3) [extracellular space]

31. Ferroxamine reductase (FEOXAMR2)
   2 Ferroxamine + Reduced FMN -> 2 Fe2+ + 2 Ferroxamine minus Fe(3) + FMN + 2 H+  (cytosol)
   Genes: NP_313354.1

32. Ferroxamine reductase (FEOXAMR3)
   2 Ferroxamine + Reduced riboflavin -> 2 Fe2+ + 2 Ferroxamine minus Fe(3) + 2 H+ + Riboflavin  (cytosol)
   Genes: NP_313354.1

33. Mercury (Hg+2) ABC transporter (periplasm) (HG2abcpp)
   ATP [cytosol] + H2O [cytosol] + Hg2+ [cytosol] -> ADP [cytosol] + H+ [cytosol] + Phosphate [cytosol] + Hg2+ [periplasm]
   Genes: NP_312345.1

34. Mercury (Hg+2) transport out via proton antiport (periplasm) (HG2t3pp)
   Hg2+ [cytosol] + H+ [periplasm] -> H+ [cytosol] + Hg2+ [periplasm]
   Genes: NP_312867.1

35. Magnesium (+2) transport in via diffusion (MG2tpp)
   Magnesium [periplasm] -> Magnesium [cytosol]
   Genes: NP_312773.1

36. Magnesium (Mg+2) ABC transporter (ubtake, periplasm) (MG2uabcpp), EC 3.6.3.2
   ATP [cytosol] + H2O [cytosol] + Magnesium [periplasm] -> ADP [cytosol] + H+ [cytosol] + Magnesium [cytosol] + Phosphate [cytosol]
   Genes: NP_312415.1 or NP_313246.1

37. Molybdate transport via ABC system (periplasm) (MOBDabcpp), EC 3.6.3.29
   ATP [cytosol] + H2O [cytosol] + Molybdate [periplasm] -> ADP [cytosol] + H+ [cytosol] + Molybdate [cytosol] + Phosphate [cytosol]
   Genes: (NP_308818.1 and NP_308819.1 and NP_308820.1) or (NP_311320.1 and NP_311321.2 and NP_311322.1 and NP_311323.1) or (NP_311320.1 and NP_311321.2 and NP_311322.1 and NP_312869.1)

38. Nitrious oxide transport (diffusion) (N2Otpp)
   Nitrous oxide [periplasm] <-> Nitrous oxide [cytosol]
   Genes: none (spontaneous)

39. Sodium proton antiporter (H:NA is 1.5) (periplasm) (NAt3_1p5pp)
   2 Sodium [cytosol] + 3 H+ [periplasm] -> 3 H+ [cytosol] + 2 Sodium [periplasm]
   Genes: NP_309708.1

40. Sodium proton antiporter (H:NA is 2) (periplasm) (NAt3_2pp)
   Sodium [cytosol] + 2 H+ [periplasm] -> 2 H+ [cytosol] + Sodium [periplasm]
   Genes: NP_308044.1

41. Sodium transport out via proton antiport (cytoplasm to periplasm) (NAt3pp)
   Sodium [cytosol] + H+ [periplasm] -> H+ [cytosol] + Sodium [periplasm]
   Genes: NP_308949.1 or NP_309713.2 or NP_309748.1 or NP_313327.1

42. Ammonia reversible transport (periplasm) (NH4tpp)
   Ammonium [periplasm] <-> Ammonium [cytosol]
   Genes: NP_308532.1 (can also be spontaneous)

43. NO transport (diffusion) (NOtpp)
   Nitric oxide [periplasm] <-> Nitric oxide [cytosol]
   Genes: none (spontaneous)

44. O2 transport via diffusion (periplasm) (O2tpp)
   O2 [periplasm] <-> O2 [cytosol]
   Genes: none (spontaneous)

45. Phosphate reversible transport via symport (periplasm) (PIt2rpp)
   H+ [periplasm] + Phosphate [periplasm] <-> H+ [cytosol] + Phosphate [cytosol]
   Genes: NP_311899.1 or NP_312392.1

46. Phosphate transport via ABC system (uptake, periplasm) (PIuabcpp), EC 3.6.3.27
   ATP [cytosol] + H2O [cytosol] + Phosphate [periplasm] -> ADP [cytosol] + H+ [cytosol] + 2 Phosphate [cytosol]
   Genes: NP_312688.1 and NP_312689.1 and NP_312690.1 and NP_312691.1

47. Salmochelin S4 Fe III transport via ABC system periplasm (SALCHS4FEabcpp)
   ATP [cytosol] + H2O [cytosol] + Salmochelin-S4-Fe-III [periplasm] -> ADP [cytosol] + H+ [cytosol] + Phosphate [cytosol] + Salmochelin-S4-Fe-III [cytosol]
   Genes: (NP_052608.1 and NP_052610.1 and NP_052612.1 and NP_308655.1) or (NP_308654.1 and NP_308655.1 and NP_308656.1 and NP_308658.1)

48. Salmochelin S4 Fe III reduction Fe III unloading (SALCHS4FER2)
   Reduced FMN + 2 Salmochelin-S4-Fe-III -> 2 Fe2+ + FMN + 2 H+ + 2 Salmochelin-S4  (cytosol)

49. Salmochelin S4 transport secretion periplasm (SALCHS4tex)
   H+ [periplasm] + Salmochelin-S4 [periplasm] -> H+ [cytosol] + Salmochelin-S4 [extracellular space]

50. Sulfate transport in via proton symport (periplasm to cytoplasm) (SO4t2pp)
   H+ [periplasm] + Sulfate [periplasm] -> H+ [cytosol] + Sulfate [cytosol]
   Genes: NP_309738.2

51. Sulfate transport via ABC system (periplasm) (SULabcpp), EC 3.6.3.25
   ATP [cytosol] + H2O [cytosol] + Sulfate [periplasm] -> ADP [cytosol] + H+ [cytosol] + Phosphate [cytosol] + Sulfate [cytosol]
   Genes: (NP_308818.1 and NP_308819.1 and NP_308820.1) or (NP_311320.1 and NP_311321.2 and NP_311322.1 and NP_311323.1) or (NP_311320.1 and NP_311321.2 and NP_311322.1 and NP_312869.1)

52. Thiosulfate transport via ABC system (periplasm) (TSULabcpp), EC 3.6.3.25
   ATP [cytosol] + H2O [cytosol] + Thiosulfate [periplasm] -> ADP [cytosol] + H+ [cytosol] + Phosphate [cytosol] + Thiosulfate [cytosol]
   Genes: (NP_311320.1 and NP_311321.2 and NP_311322.1 and NP_311323.1) or (NP_311320.1 and NP_311321.2 and NP_311322.1 and NP_312869.1)

53. Cadmium (Cd+2) ABC transporter (periplasm) (CD2abcpp), EC 3.6.3.46
   ATP [cytosol] + Cadmium [cytosol] + H2O [cytosol] -> ADP [cytosol] + H+ [cytosol] + Phosphate [cytosol] + Cadmium [periplasm]
   Genes: NP_312345.1

54. Cadmium (+2) transport in via permease (no H+) (CD2tpp)
   Cadmium [periplasm] -> Cadmium [cytosol]
   Genes: NP_311955.1

55. Cadmium (Cd+2) transport out via proton antiport (periplasm) (CD2t3pp)
   Cadmium [cytosol] + H+ [periplasm] -> H+ [cytosol] + Cadmium [periplasm]
   Genes: NP_308807.1 or NP_312867.1

56. Cobalt (Co+2) ABC transporter (periplasm) (COBALT2abcpp)
   ATP [cytosol] + Co2+ [cytosol] + H2O [cytosol] -> ADP [cytosol] + H+ [cytosol] + Phosphate [cytosol] + Co2+ [periplasm]
   Genes: NP_312345.1

57. Cobalt transport in via permease (no H+) (COBALT2tpp)
   Co2+ [periplasm] -> Co2+ [cytosol]
   Genes: NP_311955.1 or NP_312773.1

58. Cobalt (Co+2) transport out via proton antiport (periplasm) (COBALT2t3pp)
   Co2+ [cytosol] + H+ [periplasm] -> H+ [cytosol] + Co2+ [periplasm]
   Genes: NP_308807.1 or NP_312867.1

59. Potassium ABC transporter (periplasm) (Kabcpp), EC 3.6.3.12
   ATP [cytosol] + H2O [cytosol] + Potassium [periplasm] -> ADP [cytosol] + H+ [cytosol] + Potassium [cytosol] + Phosphate [cytosol]
   Genes: (NP_308751.1 and NP_308752.1 and NP_308753.1) or (NP_308751.1 and NP_308752.1 and NP_308753.1 and NP_308754.1)

60. Potassium transport out via proton antiport (periplasm) (Kt3pp)
   Potassium [cytosol] + H+ [periplasm] -> H+ [cytosol] + Potassium [periplasm]
   Genes: NP_308077.1 or NP_308558.1 or NP_308949.1 or NP_309748.1 or NP_312228.1 or NP_313327.1

61. Potassium transport in via proton symport (periplasm) (Kt2pp)
   H+ [periplasm] + Potassium [periplasm] -> H+ [cytosol] + Potassium [cytosol]
   Genes: NP_309777.1 or NP_312716.1 or (NP_309895.1 and NP_312182.1) or (NP_309895.1 and NP_312182.1 and NP_312804.1)

62. Manganese (Mn+2) transport out via proton antiport (periplasm) (MN2t3pp)
   Mn2+ [cytosol] + H+ [periplasm] -> H+ [cytosol] + Mn2+ [periplasm]
   Genes: NP_308807.1 or NP_312867.1

63. Manganese transport in via permease (no H+) (MN2tpp)
   Mn2+ [periplasm] -> Mn2+ [cytosol]
   Genes: NP_311955.1

64. Nickle (Ni+2) ABC transporter (periplasm) (NI2abcpp), EC 3.6.3.24
   ATP [cytosol] + H2O [cytosol] + Nickel [cytosol] -> ADP [cytosol] + H+ [cytosol] + Phosphate [cytosol] + Nickel [periplasm]
   Genes: NP_312345.1

65. Nickel (+2) transport in via permease (no H+) (NI2tpp)
   Nickel [periplasm] -> Nickel [cytosol]
   Genes: NP_312773.1

66. Nickle (Ni+2) transport out via proton antiport (periplasm) (NI2t3pp)
   Nickel [cytosol] + H+ [periplasm] -> H+ [cytosol] + Nickel [periplasm]
   Genes: NP_308807.1 or NP_312867.1

67. Nickel transport via ABC system (uptake, periplasm) (NI2uabcpp), EC 3.6.3.24
   ATP [cytosol] + H2O [cytosol] + Nickel [periplasm] -> ADP [cytosol] + H+ [cytosol] + Nickel [cytosol] + Phosphate [cytosol]
   Genes: NP_313246.1 or (NP_312370.1 and NP_312371.1 and NP_312372.1 and NP_312373.1 and NP_312374.1)

68. Nitrite transport in via proton symport, reversible (periplasm) (NO2t2rpp)
   H+ [periplasm] + Nitrite [periplasm] <-> H+ [cytosol] + Nitrite [cytosol]
   Genes: NP_309755.1 or NP_312245.2

69. Nitrate transport in via nitrite antiport (periplasm) (NO3t7pp)
   Nitrite [cytosol] + Nitrate [periplasm] -> Nitrate [cytosol] + Nitrite [periplasm]
   Genes: NP_309755.1 or NP_310099.1 or NP_944521.1

70. Zinc (Zn+2) ABC transporter, efflux (periplasm) (ZN2abcpp), EC 3.6.3.5
   ATP [cytosol] + H2O [cytosol] + Zinc [cytosol] -> ADP [cytosol] + H+ [cytosol] + Phosphate [cytosol] + Zinc [periplasm]
   Genes: NP_312345.1

71. Zinc transport in via permease (no H+) (ZN2tpp)
   Zinc [periplasm] -> Zinc [cytosol]
   Genes: NP_311955.1

72. Zinc (Zn+2) transport out via proton antiport (periplasm) (ZN2t3pp)
   Zinc [cytosol] + H+ [periplasm] -> H+ [cytosol] + Zinc [periplasm]
   Genes: NP_308807.1 or NP_312867.1

73. Zinc (Zn+2) transport via ABC system (periplasm) (ZNabcpp), EC 3.6.3.5
   ATP [cytosol] + H2O [cytosol] + Zinc [periplasm] -> ADP [cytosol] + H+ [cytosol] + Phosphate [cytosol] + Zinc [cytosol]
   Genes: NP_310594.3 and NP_310595.1 and NP_310596.1